CoA synthesis in Escherichia coli EC4013
Subsystem of AGORA2 Escherichia coli EC4013, a genome-scale metabolic model of Escherichia coli EC4013, version 2.01. It holds 13 reactions and 12 genes.

1. ATP:Pantothenate 4-Phosphotransferase (r0578), EC 2.7.1.33
   ATP + pantetheine <-> ADP + proton + Pantetheine 4-phosphate  (cytosol)
   Genes: 1005529.3.5052_7.peg

2. Phosphopantetheine Adenylyltransferase (Ec 2.7.7.3) (PTPAT)
   ATP + proton + Pantetheine 4-phosphate -> Dephospho-CoA + Diphosphate  (cytosol)
   Genes: 1005529.3.4629_15.peg

3. Dephospho Coenzyme A Kinase (DPCOAK), EC 2.7.1.24
   ATP + Dephospho-CoA -> ADP + Coenzyme A + proton  (cytosol)
   Genes: 1005529.3.390_12.peg

4. 2 dehydropantoate formaldehyde lyase 3 methyl 2 oxobutanoate forming (2DHPL)
   2-Dehydropantoate <-> 3-methyl-2-oxobutanoate + formaldehyde  (cytosol)
   Genes: ECEC4013_RS01080

5. 3-methyl-2-oxobutanoate hydroxymethyltransferase (MOHMT), EC 2.1.2.11
   3-methyl-2-oxobutanoate + Water + 5,10-Methylenetetrahydrofolate -> 2-Dehydropantoate + 5,6,7,8-Tetrahydrofolate  (cytosol)
   Genes: 1005529.3.422.peg

6. 2-dehydropantoate 2-reductase (DPR), EC 1.1.1.169
   2-Dehydropantoate + proton + Nicotinamide adenine dinucleotide phosphate - reduced -> Nicotinamide adenine dinucleotide phosphate + (R)-Pantoate  (cytosol)
   Genes: 1005529.3.760.peg

7. pantothenate synthase (PANTS), EC 6.3.2.1
   beta-alanine + ATP + (R)-Pantoate -> AMP + proton + (R)-Pantothenate + Diphosphate  (cytosol)
   Genes: 1005529.3.421.peg

8. Pantothenate Kinase (PNTK), EC 2.7.1.33
   ATP + (R)-Pantothenate -> D-4-Phosphopantothenate + ADP + proton  (cytosol)
   Genes: 1005529.3.5052_7.peg

9. Phosphopantothenate-Cysteine Ligase (PPNCL3), EC 6.3.2.-, 6.3.2.5
   D-4-Phosphopantothenate + ATP + L-cysteine -> N-((R)-4-Phosphopantothenoyl)-L-cysteine + AMP + proton + Diphosphate  (cytosol)
   Genes: ECEC4013_RS03185

10. Phosphopantothenoylcysteine Decarboxylase (PPCDC), EC 4.1.1.36
   N-((R)-4-Phosphopantothenoyl)-L-cysteine + proton -> Carbon dioxide + Pantetheine 4-phosphate  (cytosol)
   Genes: 1005529.3.4634.peg

11. (R)-4-Phosphopantothenate:L-Cysteine Ligase Ec:6.3.2.5 (r0671)
   D-4-Phosphopantothenate + CTP + L-cysteine -> N-((R)-4-Phosphopantothenoyl)-L-cysteine + CMP + proton + Diphosphate  (cytosol)
   Genes: 1005529.3.4634.peg

12. acyl-carrier protein synthase (ACPS1), EC 2.7.8.7
   apoprotein + Coenzyme A -> acyl carrier protein + proton + adenosine 3,5-bismonophosphate(4-)  (cytosol)
   Genes: ECEC4013_RS08190 or ECEC4013_RS17835

13. [acyl-carrier-protein] phosphodiesterase (ACPpds), EC 3.1.4.14
   acyl carrier protein + Water -> apoprotein + proton + Pantetheine 4-phosphate  (cytosol)
   Genes: ECEC4013_RS21435